Cardiolipin Biosynthesis CL(20:2(11Z,14Z)/22:5(4Z,7Z,10Z,13Z,16Z)/18:4(6Z,9Z,12Z,15Z)/18:1(9Z)) (SMP0253619)

Organism: Homo sapiens
Category: Metabolite Pathway / Metabolic

Summary:
Cardiolipin (CL) is an important component of the inner mitochondrial membrane where it constitutes about 20% of the total lipid composition. It is essential for the optimal function of numerous enzymes that are involved in mitochondrial energy metabolism (Wikipedia). Cardiolipin biosynthesis occurs mainly in the mitochondria, but there also exists an alternative synthesis route for CDP-diacylglycerol that takes place in the endoplasmic reticulum. This second route may supplement this pathway. All membrane-localized enzymes are coloured dark green in the image. First, dihydroxyacetone phosphate (or glycerone phosphate) from glycolysis is used by the cytosolic enzyme glycerol-3-phosphate dehydrogenase [NAD(+)] to synthesize sn-glycerol 3-phosphate. Second, the mitochondrial outer membrane enzyme glycerol-3-phosphate acyltransferase esterifies an acyl-group to the sn-1 position of sn-glycerol 3-phosphate to form 1-acyl-sn-glycerol 3-phosphate (lysophosphatidic acid or LPA). Third, the enzyme 1-acyl-sn-glycerol-3-phosphate acyltransferase converts LPA into phosphatidic acid (PA or 1,2-diacyl-sn-glycerol 3-phosphate) by esterifying an acyl-group to the sn-2 position of the glycerol backbone. PA is then transferred to the inner mitochondrial membrane to continue cardiolipin synthesis. Fourth, magnesium-dependent phosphatidate cytidylyltransferase catalyzes the conversion of PA into CDP-diacylglycerol. Fifth, CDP-diacylglycerol--glycerol-3-phosphate 3-phosphatidyltransferase synthesizes phosphatidylglycerophosphate (PGP). Sixth, phosphatidylglycerophosphatase and protein-tyrosine phosphatase dephosphorylates PGP to form phosphatidylglycerol (PG). Last, cardiolipin synthase catalyzes the synthesis of cardiolipin by transferring a phosphatidyl group from a second CDP-diacylglycerol to PG. It requires a divalent metal cation cofactor.

Proteins:
Glycerol-3-phosphate dehydrogenase [NAD(+)], cytoplasmic (GPD1, P21695); 1-Acyl-sn-glycerol-3-phosphate acyltransferase epsilon (AGPAT5, Q9NUQ2); Phosphatidate cytidylyltransferase 2 (CDS2, O95674); CDP-diacylglycerol--glycerol-3-phosphate 3-phosphatidyltransferase, mitochondrial (PGS1, Q32NB8); Phosphatidylglycerophosphatase and protein-tyrosine phosphatase 1 (PTPMT1, Q8WUK0); Cardiolipin synthase (CRLS1, Q9UJA2); Glycerol-3-phosphate acyltransferase

Genes in the diagram:
GPAM

Metabolites:
Coenzyme A; Cytidine monophosphate; Cytidine triphosphate; Dihydroxyacetone phosphate; Eicosadienoyl-CoA; Glycerol 3-phosphate; Hydrogen Ion; LysoPA(20:2(11Z,14Z)/0:0); NAD; NADH; Osbondoyl-CoA; PA(20:2(11Z,14Z)/22:5(4Z,7Z,10Z,13Z,16Z)); PG(16:0/16:0); Phosphate; Pyrophosphate; Water

Reactions among these elements:
1. Dihydroxyacetone phosphate + NADH => Glycerol 3-phosphate + NAD; catalysed by Glycerol-3-phosphate dehydrogenase [NAD(+)], cytoplasmic (GPD1)
2. Eicosadienoyl-CoA + Glycerol 3-phosphate => Coenzyme A + LysoPA(20:2(11Z,14Z)/0:0); catalysed by Glycerol-3-phosphate acyltransferase (GPAM)
3. LysoPA(20:2(11Z,14Z)/0:0) + Osbondoyl-CoA => Coenzyme A + PA(20:2(11Z,14Z)/22:5(4Z,7Z,10Z,13Z,16Z)); catalysed by 1-Acyl-sn-glycerol-3-phosphate acyltransferase epsilon

References:
PMID 16678169, PMID 21173190, PMID 22409430, PMID 16460752, PMID 24549054, PMID 7772607, PMID 14702039, PMID 17974005